One subsystem of AGORA2 Escherichia coli E1167, a genome-scale metabolic model of Escherichia coli E1167, version 2.01: 9 reactions and 10 genes.

1. Ferrochelatase, Cytosol
   Fe2+ + Protoporphyrin → 2 proton + Protoheme  (cytosol)
   Genes: ERBG_RS07120
   MetaNetX MNXR70157

2. Heme O synthase, EC 2.5.1.-
   Farnesyl diphosphate + Water + Protoheme → Heme O + Diphosphate  (cytosol)
   Genes: ERBG_RS07345
   MetaNetX MNXR83103

3. glutamate-1-semialdehyde aminotransferase, EC 5.4.3.8
   L-Glutamate 1-semialdehyde ⇌ 5-Amino-4-oxopentanoate  (cytosol)
   Genes: ERBG_RS14120
   MetaNetX MNXR2422

4. Porphobilinogen Synthase, EC 4.2.1.24
   2 5-Amino-4-oxopentanoate → 2 Water + proton + Porphobilinogen  (cytosol)
   Genes: ERBG_RS07630
   Rhea 24067; KEGG R00036; MetaNetX MNXR103095

5. Hydroxymethylbilane Synthase, EC 2.5.1.61, 4.3.1.8
   Water + 4 Porphobilinogen → Hydroxymethylbilane + 4 Ammonium  (cytosol)
   Genes: ERBG_RS01685
   Rhea 13188; KEGG R00084; MetaNetX MNXR100658

6. Uroporphyrinogen-Iii Synthase, EC 4.2.1.75
   Hydroxymethylbilane → Water + Uroporphyrinogen III  (cytosol)
   Genes: ERBG_RS01680 or (ERBG_RS07800 or WP_001275873.1)
   KEGG R03165; MetaNetX MNXR105139

7. Uroporphyrinogen Decarboxylase (Uroporphyrinogen Iii), EC 4.1.1.37
   4 proton + Uroporphyrinogen III → 4 Carbon dioxide + Coproporphyrinogen III  (cytosol)
   Genes: ERBG_RS00195
   KEGG R03197; MetaNetX MNXR105140

8. Coproporphyrinogen Oxidase (O2 Required), EC 1.3.3.3
   Coproporphyrinogen III + 2 proton + O2 → 2 Carbon dioxide + 2 Water + Protoporphyrinogen IX  (cytosol)
   Genes: ERBG_RS13165
   Rhea 18260; KEGG R03220; MetaNetX MNXR96880

9. uroporphyrinogen decarboxylase (uroporphyrinogen I), EC 4.1.1.37
   UroporphyrinogenI + 4 proton → 4 Carbon dioxide + Coproporphyrinogen I  (cytosol)
   Genes: ERBG_RS00195
   MetaNetX MNXR5289

Genes: ERBG_RS13165, ERBG_RS07120, ERBG_RS14120, ERBG_RS07345, ERBG_RS01685, ERBG_RS07630, ERBG_RS01680, ERBG_RS07800, WP_001275873.1, ERBG_RS00195

Subsystem: Heme synthesis